One subsystem of 40518.13 (emmamglass/ProbioticsAndWomensHealth), a genome-scale metabolic model of Ruminococcus bromii: 14 reactions and 11 genes.
The model file names no subsystems; reactions are grouped by the subsystem or pathway that their identifiers have in BiGG, VMH, KEGG or MetaCyc, so a group may be only a fragment of its pathway.
Identifiers like rbp:B6259_02900 are KEGG genes, often of other species, which seem to stand in for this genome's matching genes.

1. 5-Formyltetrahydrofolate Cyclo-Ligase, EC 6.3.3.2
   5-Formyltetrahydrofolate + ATP → ADP + Phosphate + 5-10-Methenyltetrahydrofolate  (cytosol)
   Genes: rbp:B6259_02900 or rum:CK1_06990

2. N2-Formyl-N1-(5-phospho-D-ribosyl)glycinamide formyltransferase, EC 2.1.2.2
   2 H+ + Tetrahydrofolate + N-Formyl-GAR ⇌ H2O + 5-10-Methenyltetrahydrofolate + GAR  (cytosol)
   Genes: ruj:E5Z56_10070

3. Methenyltetrahydrofolate Cyclohydrolase, EC 3.5.4.9
   H+ + 10-Formyltetrahydrofolate ⇌ H2O + 5-10-Methenyltetrahydrofolate  (cytosol)
   Genes: ruj:E5Z56_08870

4. Methylenetetrahydrofolate Dehydrogenase (Nadp+), EC 1.5.1.5
   NADPH + 5-10-Methenyltetrahydrofolate ⇌ NADP + 5-10-Methylenetetrahydrofolate  (cytosol)
   Genes: ruj:E5Z56_08870

5. 5-Methyltetrahydrofolate:Nad+ Oxidoreductase, EC 1.5.1.20
   NADH + H+ + 5-10-Methylenetetrahydrofolate ⇌ NAD + 5-Methyltetrahydrofolate  (cytosol)
   Genes: ruj:E5Z56_03965

6. 5,10-methylenetetrahydrofolate reductase (FADH)-(NADP), EC 1.5.1.20
   NADPH + H+ + 5-10-Methylenetetrahydrofolate ⇌ NADP + 5-Methyltetrahydrofolate  (cytosol)
   Genes: ruj:E5Z56_03965

7. 5,6,7,8-Tetrahydrofolate:Nadp+ Oxidoreductase, EC 1.5.1.3
   Folate + 2 NADPH + 2 H+ ⇌ 2 NADP + Tetrahydrofolate  (cytosol)
   Genes: magq:MGMAQ_1565

8. 5,6,7,8-tetrahydrofolate:NADP+ oxidoreductase, EC 1.5.1.3
   NADP + Tetrahydrofolate ⇌ NADPH + H+ + Dihydrofolate  (cytosol)
   Genes: magq:MGMAQ_1565

9. Dihydrofolate:NAD+ oxidoreductase, EC 1.5.1.3
   NAD + Dihydrofolate ⇌ NADH + H+ + Folate  (cytosol)
   Genes: magq:MGMAQ_1565

10. 5,6,7,8-Tetrahydrofolate:NAD+ oxidoreductase, EC 1.5.1.3
   2 NAD + Tetrahydrofolate ⇌ 2 NADH + 2 H+ + Folate  (cytosol)
   Genes: magq:MGMAQ_1565

11. Dihydrofolate:NADP+ oxidoreductase, EC 1.5.1.3
   NADP + Dihydrofolate ⇌ NADPH + H+ + Folate  (cytosol)
   Genes: magq:MGMAQ_1565

12. 5,6,7,8-Tetrahydrofolate:NAD+ oxidoreductase, EC 1.5.1.3
   NADH + H+ + Dihydrofolate ⇌ NAD + Tetrahydrofolate  (cytosol)
   Genes: magq:MGMAQ_1565

13. Formate--Tetrahydrofolate Ligase, EC 6.3.4.3
   ATP + Formate + Tetrahydrofolate ⇌ ADP + Phosphate + 10-Formyltetrahydrofolate  (cytosol)
   Genes: asac:ATHSA_0965 or ruj:E5Z56_09575

14. 10-Formyltetrahydrofolate:L-methionyl-tRNA N-formyltransferase, EC 2.1.2.9
   L-Methionyl-tRNA + 10-Formyltetrahydrofolate ⇌ N-Formylmethionyl-tRNA + H+ + Tetrahydrofolate  (cytosol)
   Genes: ruj:E5Z56_11485 or srg:XF24_00311 or tmr:Tmar_0918

Genes: ruj:E5Z56_10070, rbp:B6259_02900, rum:CK1_06990, magq:MGMAQ_1565, asac:ATHSA_0965, ruj:E5Z56_09575, ruj:E5Z56_11485, srg:XF24_00311, tmr:Tmar_0918, ruj:E5Z56_08870, ruj:E5Z56_03965

Subsystem: One carbon pool by folate